bsubtilis (hollowjellyfish0405/GEM-Analysis-gapseq-AlphaGEM-Zebrafish): glycolysis IV (plant cytosol)
Organism: an organism or community that the file does not name
37 reactions and 20 genes.

- 2-Phospho-D-glycerate ⇌ H2O + Phosphoenolpyruvate in the cytosol. 2-phospho-D-glycerate hydro-lyase (phosphoenolpyruvate-forming) (EC 4.2.1.11), encoded by sp_P37869_P37869. KEGG R00658; MetaNetX MNXR97932.
- H+ + ADP + Phosphoenolpyruvate → Pyruvate + ATP in the cytosol. ATP:pyruvate 2-O-phosphotransferase (EC 2.7.1.40), encoded by sp_P80885_P80885. KEGG R00200; MetaNetX MNXR103371.
- H+ + Phosphoenolpyruvate + GDP → Pyruvate + GTP in the cytosol. GTP:pyruvate 2-O-phosphotransferase (EC 2.7.1.40), encoded by sp_P80885_P80885. KEGG R00430; MetaNetX MNXR100460.
- H+ + Phosphoenolpyruvate + CDP → Pyruvate + CTP in the cytosol. CTP:pyruvate 2-O-phosphotransferase (EC 2.7.1.40), encoded by sp_P80885_P80885. KEGG R00572; MetaNetX MNXR103373.
- CTP + D-fructose-6-phosphate → H+ + CDP + D-fructose-1,6-bisphosphate in the cytosol. CTP:D-fructose-6-phosphate 1-phosphotransferase (EC 2.7.1.11), encoded by sp_O34529_O34529. KEGG R00767; MetaNetX MNXR106674.
- D-fructose-1,6-bisphosphate ⇌ Glycerone-phosphate + Glyceraldehyde3-phosphate in the cytosol. D-fructose-1,6-bisphosphate D-glyceraldehyde-3-phosphate-lyase (glycerone-phosphate-forming) (EC 4.1.2.13, 4.1.2.7), encoded by sp_P13243_P13243 or sp_P42420_P42420. KEGG R01068; MetaNetX MNXR99459.
- Glyceraldehyde3-phosphate ⇌ Glycerone-phosphate in the cytosol. D-glyceraldehyde-3-phosphate aldose-ketose-isomerase (EC 5.3.1.1), encoded by sp_P27876_P27876. KEGG R01015; MetaNetX MNXR104918.
- Sedoheptulose 1,7-bisphosphate ⇌ Glycerone-phosphate + D-Erythrose4-phosphate in the cytosol. Sedoheptulose 1,7-bisphosphate D-glyceraldehyde-3-phosphate-lyase (EC 4.1.2.13, 4.1.2.7), encoded by sp_P13243_P13243 or sp_P42420_P42420. KEGG R01829; MetaNetX MNXR99461.
- D-fructose-1-phosphate ⇌ Glycerone-phosphate + D-Glyceraldehyde in the cytosol. D-Fructose 1-phosphate D-glyceraldehyde-3-phosphate-lyase (EC 4.1.2.13, 4.1.2.7), encoded by sp_P13243_P13243 or sp_P42420_P42420. KEGG R02568; MetaNetX MNXR99460.
- 1,6-di-O-phosphonato-beta-D-fructofuranose ⇌ Glycerone-phosphate + Glyceraldehyde3-phosphate in the cytosol. beta-D-fructose-1,6-bisphosphate D-glyceraldehyde-3-phosphate-lyase (glycerone-phosphate-forming) (EC 4.1.2.13, 4.1.2.7), encoded by sp_P13243_P13243 or sp_P42420_P42420.
- H2O + NADP + Glyceraldehyde3-phosphate → 2 H+ + NADPH + 3-Phosphoglycerate in the cytosol. D-glyceraldehyde 3-phosphate:NADP+ oxidoreductase (EC 1.2.1.9), encoded by sp_O06478_O06478 or sp_O34660_O34660 or sp_P39634_P39634 or sp_P42236_P42236 or sp_P42412_P42412 or sp_P71016_P71016 or sp_P94358_P94358 or sp_P94391_P94391 or sp_P94428_P94428. KEGG R01058; MetaNetX MNXR106811.
- ATP + 3-Phosphoglycerate ⇌ ADP + 1,3-Bisphospho-D-glycerate in the cytosol. ATP:3-phospho-D-glycerate 1-phosphotransferase (EC 2.7.2.3), encoded by sp_P40924_P40924. KEGG R01512; MetaNetX MNXR102538.
- Phosphate + NAD + Glyceraldehyde3-phosphate ⇌ H+ + NADH + 1,3-Bisphospho-D-glycerate in the cytosol. D-Glyceraldehyde-3-phosphate:NAD+ oxidoreductase(phosphorylating) (EC 1.2.1.12), encoded by sp_O34425_O34425 or sp_P09124_P09124. KEGG R01061; MetaNetX MNXR100040.
- 2-Phospho-D-glycerate ⇌ 3-Phosphoglycerate in the cytosol. 2-Phospho-D-glycerate 2,3-phosphomutase (EC 5.4.2.12), encoded by sp_P39773_P39773. KEGG R01518; MetaNetX MNXR102547.
- CTP + Sedoheptulose7-phosphate → H+ + CDP + Sedoheptulose 1,7-bisphosphate in the cytosol. CTP:Sedoheptulose 7-phosphate 1-phosphotransferase (EC 2.7.1.11), encoded by sp_O34529_O34529.
- CTP + D-Tagatose 6-phosphate → H+ + CDP + D-Tagatose 1,6-biphosphate in the cytosol. CTP:D-Tagatose 6-phosphate 1-phosphotransferase (EC 2.7.1.11), encoded by sp_O34529_O34529. KEGG R03237; MetaNetX MNXR108039.
- CTP + 6-O-phosphonato-beta-D-fructofuranose → H+ + CDP + 1,6-di-O-phosphonato-beta-D-fructofuranose in the cytosol. CTP:D-fructose-6-phosphate 1-phosphotransferase (EC 2.7.1.11), encoded by sp_O34529_O34529.
- H+ + UDP + Phosphoenolpyruvate → Pyruvate + UTP in the cytosol. UTP:pyruvate 2-O-phosphotransferase (EC 2.7.1.40), encoded by sp_P80885_P80885. KEGG R00659; MetaNetX MNXR103372.
- UTP + D-fructose-6-phosphate → H+ + UDP + D-fructose-1,6-bisphosphate in the cytosol. UTP:D-fructose-6-phosphate 1-phosphotransferase (EC 2.7.1.11), encoded by sp_O34529_O34529. KEGG R00769; MetaNetX MNXR106676.
- UTP + Sedoheptulose7-phosphate → H+ + UDP + Sedoheptulose 1,7-bisphosphate in the cytosol. UTP:Sedoheptulose 7-phosphate 1-phosphotransferase (EC 2.7.1.11), encoded by sp_O34529_O34529.
- UTP + D-Tagatose 6-phosphate → H+ + UDP + D-Tagatose 1,6-biphosphate in the cytosol. UTP:D-Tagatose 6-phosphate 1-phosphotransferase (EC 2.7.1.11), encoded by sp_O34529_O34529. KEGG R03238; MetaNetX MNXR108040.
- UTP + 6-O-phosphonato-beta-D-fructofuranose → H+ + UDP + 1,6-di-O-phosphonato-beta-D-fructofuranose in the cytosol. UTP:D-fructose-6-phosphate 1-phosphotransferase (EC 2.7.1.11), encoded by sp_O34529_O34529.
- H+ + Phosphoenolpyruvate + IDP → Pyruvate + ITP in the cytosol. ITP:pyruvate 2-O-phosphotransferase (EC 2.7.1.40), encoded by sp_P80885_P80885. KEGG R00724; MetaNetX MNXR103374.
- ITP + D-fructose-6-phosphate → H+ + IDP + D-fructose-1,6-bisphosphate in the cytosol. ITP:D-fructose-6-phosphate 1-phosphotransferase (EC 2.7.1.11), encoded by sp_O34529_O34529. KEGG R00770; MetaNetX MNXR106677.
- ITP + Sedoheptulose7-phosphate → H+ + IDP + Sedoheptulose 1,7-bisphosphate in the cytosol. ITP:Sedoheptulose 7-phosphate 1-phosphotransferase (EC 2.7.1.11), encoded by sp_O34529_O34529.
- ITP + D-Tagatose 6-phosphate → H+ + IDP + D-Tagatose 1,6-biphosphate in the cytosol. ITP:D-Tagatose 6-phosphate 1-phosphotransferase (EC 2.7.1.11), encoded by sp_O34529_O34529. KEGG R03239; MetaNetX MNXR108041.
- ITP + 6-O-phosphonato-beta-D-fructofuranose → H+ + IDP + 1,6-di-O-phosphonato-beta-D-fructofuranose in the cytosol. ITP:D-fructose-6-phosphate 1-phosphotransferase (EC 2.7.1.11), encoded by sp_O34529_O34529.
- H+ + Phosphoenolpyruvate + dADP → Pyruvate + dATP in the cytosol. dATP:pyruvate 2-O-phosphotransferase (EC 2.7.1.40), encoded by sp_P80885_P80885. KEGG R01138; MetaNetX MNXR97145.
- H+ + Phosphoenolpyruvate + dGDP → Pyruvate + dGTP in the cytosol. dGTP:pyruvate 2-O-phosphotransferase (EC 2.7.1.40), encoded by sp_P80885_P80885. KEGG R01858; MetaNetX MNXR95613.
- H+ + Phosphoenolpyruvate + NDP → Pyruvate + NTP in the cytosol. NTP:pyruvate O2-phosphotransferase (EC 2.7.1.40), encoded by sp_P80885_P80885. KEGG R02320; MetaNetX MNXR107441.
- ATP + D-fructose-6-phosphate → H+ + ADP + D-fructose-1,6-bisphosphate in the cytosol. ATP:D-fructose-6-phosphate 1-phosphotransferase (EC 2.7.1.11), encoded by sp_O34529_O34529. KEGG R00756; MetaNetX MNXR106666.
- PPi + D-fructose-6-phosphate → Phosphate + H+ + D-fructose-1,6-bisphosphate in the cytosol. diphosphate:D-fructose-6-phosphate 1-phosphotransferase (EC 2.7.1.90), encoded by sp_O34529_O34529. KEGG R00764; MetaNetX MNXR106672.
- ATP + Sedoheptulose7-phosphate → H+ + ADP + Sedoheptulose 1,7-bisphosphate in the cytosol. ATP:Sedoheptulose 7-phosphate 1-phosphotransferase (EC 2.7.1.11), encoded by sp_O34529_O34529. KEGG R01843; MetaNetX MNXR102510.
- ATP + D-Tagatose 6-phosphate → H+ + ADP + D-Tagatose 1,6-biphosphate in the cytosol. ATP:D-tagatose-6-phosphate 1-phosphotransferase (EC 2.7.1.11), encoded by sp_O31714_O31714 or sp_O34529_O34529. KEGG R03236; MetaNetX MNXR102509.
- 3-Phospho-D-erythronate ⇌ H2O + Phosphoenol-4-deoxy-3-tetrulosonate in the cytosol. 3-Phospho-D-erythronate hydro-lyase (EC 4.2.1.11), encoded by sp_P37869_P37869. KEGG R04206; MetaNetX MNXR108733.
- PPi + 6-O-phosphonato-beta-D-fructofuranose → Phosphate + H+ + 1,6-di-O-phosphonato-beta-D-fructofuranose in the cytosol. diphosphate:beta-D-fructose-6-phosphate 1-phosphotransferase (EC 2.7.1.90), encoded by sp_O34529_O34529.
- ATP + 6-O-phosphonato-beta-D-fructofuranose → H+ + ADP + 1,6-di-O-phosphonato-beta-D-fructofuranose in the cytosol. ATP:D-fructose-6-phosphate 1-phosphotransferase (EC 2.7.1.11), encoded by sp_O34529_O34529.

Genes: sp_P80885_P80885, sp_P37869_P37869, sp_O34529_O34529, sp_P27876_P27876, sp_O06478_O06478, sp_O34660_O34660, sp_P39634_P39634, sp_P42236_P42236, sp_P42412_P42412, sp_P71016_P71016, sp_P94358_P94358, sp_P94391_P94391, sp_P94428_P94428, sp_O34425_O34425, sp_P09124_P09124, sp_P13243_P13243, sp_P42420_P42420, sp_P40924_P40924, sp_P39773_P39773, sp_O31714_O31714